One subsystem of AGORA2 Escherichia coli O55 H7 str 3256 97, a genome-scale metabolic model of Escherichia coli O55 H7 str 3256 97, version 2.01: 27 reactions and 17 genes.

1. oxidoreductase, EC 1.14.13.-
   2-Octaprenyl-3-methyl-6-methoxy-1,4-benzoquinone + Nicotinamide adenine dinucleotide phosphate - reduced + O2 => Water + Nicotinamide adenine dinucleotide phosphate + 2-Octaprenyl-3-methyl-5-hydroxy-6-methoxy-1,4-benzoquinone  (cytosol)
   Genes: 926029.3.3727_16.peg
   MetaNetX MNXR60025

2. 3-demethylubiquinone-9 3-o-methyltransferase, EC 2.1.1.64
   S-Adenosyl-L-methionine + 2-Octaprenyl-3-methyl-5-hydroxy-6-methoxy-1,4-benzoquinone <=> S-Adenosyl-L-homocysteine + Ubiquinone-8  (cytosol)
   Genes: 926029.3.857_11.peg or 926029.3.857_11.peg
   MetaNetX MNXR85363

3. S-adenosylmethione,2-demthylmenaquinone methyltransferase (menaquinone 7)
   S-Adenosyl-L-homocysteine + Menaquinol 7 + Nicotinamide adenine dinucleotide phosphate => 2-Demethylmenaquinone 7 + S-Adenosyl-L-methionine + Nicotinamide adenine dinucleotide phosphate - reduced  (cytosol)
   MetaNetX MNXR93929

4. 1,4-dihydroxy-2-naphthoate polyprenyltransferase, EC 2.5.1.74
   2-Demethylmenaquinone 7 + Carbon dioxide + Nicotinamide adenine dinucleotide - reduced + Diphosphate => 1,4-Dihydroxy-2-naphthoate + all-trans-Heptaprenyl diphosphate + Nicotinamide adenine dinucleotide  (cytosol)
   MetaNetX MNXR79883

5. 1,4-dihydroxy-2-naphthoate octaprenyltransferase
   1,4-Dihydroxy-2-naphthoate + all-trans-Octaprenyl diphosphate => 2-Demethylmenaquinone 8 + Carbon dioxide + proton + Diphosphate  (cytosol)
   Genes: 926029.3.2960.peg

6. S-adenosylmethione:2-demthylmenaquinone methyltransferase (menaquinone 8)
   2-Demethylmenaquinone 8 + S-Adenosyl-L-methionine <=> S-Adenosyl-L-homocysteine + proton + Menaquinone 8  (cytosol)
   Genes: 926029.3.2854.peg
   MetaNetX MNXR68360

7. 1,4-dihydroxy-2-naphthoate octaprenyltransferase, EC 2.5.1.74
   1,4-Dihydroxy-2-naphthoate + proton + all-trans-Octaprenyl diphosphate => 2-Demethylmenaquinol 8 + Carbon dioxide + Diphosphate  (cytosol)
   MetaNetX MNXR55224

8. S-adenosylmethione:2-demthylmenaquinole methyltransferase (menaquinone 8), EC 2.1.1.163
   2-Demethylmenaquinol 8 + S-Adenosyl-L-methionine => S-Adenosyl-L-homocysteine + proton + Menaquinol 8  (cytosol)
   MetaNetX MNXR710

9. 3-Dimethylubiquinonol 3-methyltransferase, EC 2.1.1.64
   2-Octaprenyl-3-methyl-5-hydroxy-6-methoxy-1,4-benzoquinol + S-Adenosyl-L-methionine => S-Adenosyl-L-homocysteine + proton + Ubiquinol-8  (cytosol)
   MetaNetX MNXR1632

10. 2-octaprenyl-6-hydroxyphenol methylase, EC 2.1.1.222, 2.1.1.64
   2-Octaprenyl-6-hydroxyphenol + S-Adenosyl-L-methionine => 2-Octaprenyl-6-methoxyphenol + S-Adenosyl-L-homocysteine + proton  (cytosol)
   Genes: 926029.3.857_11.peg or 926029.3.857_11.peg
   MetaNetX MNXR3953

11. 2-octaprenyl-6-methoxyphenol hydroxylase, EC 1.14.13.-
   2-Octaprenyl-6-methoxyphenol + O2 => 2-Octaprenyl-6-methoxy-1,4-benzoquinone + Water  (cytosol)
   Genes: 926029.3.1647.peg
   MetaNetX MNXR80794

12. 2-octaprenyl-6-methoxyphenol hydroxylase (anaerobic), EC 1.14.13.-
   2-Octaprenyl-6-methoxyphenol + 2 ATP + 3 Water + Nicotinamide adenine dinucleotide => 2-Octaprenyl-6-methoxy-1,4-benzoquinol + 2 ADP + 3 proton + Nicotinamide adenine dinucleotide - reduced + 2 hydrogenphosphate  (cytosol)

13. 2-Octaprenyl-6-methoxy-benzoquinol methylase, EC 2.1.1.201
   2-Octaprenyl-6-methoxy-1,4-benzoquinol + S-Adenosyl-L-methionine => 2-Octaprenyl-3-methyl-6-methoxy- 1,4-benzoquinol + S-Adenosyl-L-homocysteine + proton  (cytosol)
   MetaNetX MNXR69584

14. 2-Octaprenyl-3-methyl-6-methoxy-1,4-benzoquinol hydroxylase (anaerobic), EC 1.14.13.-
   2-Octaprenyl-3-methyl-6-methoxy- 1,4-benzoquinol + 2 ATP + 3 Water + Nicotinamide adenine dinucleotide => 2-Octaprenyl-3-methyl-5-hydroxy-6-methoxy-1,4-benzoquinol + 2 ADP + 3 proton + Nicotinamide adenine dinucleotide - reduced + 2 hydrogenphosphate  (cytosol)
   MetaNetX MNXR69587

15. Chorismate pyruvate lyase, EC 4.1.3.40
   chorismate => 4-hydroxybenzoate + Pyruvate  (cytosol)
   Genes: 926029.3.3093_1.peg
   MetaNetX MNXR1161

16. Hydroxybenzoate octaprenyltransferase, EC 2.5.1.39
   4-hydroxybenzoate + all-trans-Octaprenyl diphosphate => 3-Octaprenyl-4-hydroxybenzoate + Diphosphate  (cytosol)
   Genes: 926029.3.3094_4.peg
   MetaNetX MNXR55621

17. Octaprenyl-hydroxybenzoate decarboxylase, EC 4.1.1.-
   3-Octaprenyl-4-hydroxybenzoate + proton => 2-Octaprenylphenol + Carbon dioxide  (cytosol)
   Genes: 926029.3.2862_6.peg
   MetaNetX MNXR3978

18. 2-Octaprenylphenol hydroxylase (anaerobic)
   2-Octaprenylphenol + 2 ATP + 3 Water + Nicotinamide adenine dinucleotide => 2-Octaprenyl-6-hydroxyphenol + 2 ADP + 3 proton + Nicotinamide adenine dinucleotide - reduced + 2 hydrogenphosphate  (cytosol)
   MetaNetX MNXR3981

19. 2 succinyl 6 hydroxy 2 4 cyclohexadiene 1 carboxylate synthase, EC 4.2.99.20, 2.2.1.9
   2-Oxoglutarate + proton + Isochorismate <=> 2-Succinyl-6-hydroxy-2,4-cyclohexadiene-1-carboxylate + Carbon dioxide + Pyruvate  (cytosol)
   MetaNetX MNXR27537

20. O-succinylbenzoate-CoA synthase, EC 4.2.1.-
   2-Succinyl-6-hydroxy-2,4-cyclohexadiene-1-carboxylate => Water + o-Succinylbenzoate  (cytosol)
   Genes: 926029.3.890.peg
   MetaNetX MNXR4945

21. o-succinylbenzoate-CoA ligase, EC 6.2.1.26
   ATP + Coenzyme A + o-Succinylbenzoate => AMP + Diphosphate + O-Succinylbenzoyl-CoA  (cytosol)
   Genes: 926029.3.889.peg
   MetaNetX MNXR4944

22. 1,4-dihydroxy-2-naphthoyl-CoA synthase
   proton + O-Succinylbenzoyl-CoA => 1,4-Dihydroxy-2-naphthoyl-CoA + Water  (cytosol)
   Genes: ECO7815_RS19670

23. 1,4-dihydroxy-2-naphthoyl-CoA hydrolase
   1,4-Dihydroxy-2-naphthoyl-CoA + Water => Coenzyme A + 1,4-Dihydroxy-2-naphthoate + proton  (cytosol)
   Genes: 926029.3.4953.peg

24. naphthoate synthase, EC 4.1.3.36
   O-Succinylbenzoyl-CoA => Coenzyme A + 1,4-Dihydroxy-2-naphthoate  (cytosol)
   Genes: 926029.3.891.peg
   MetaNetX MNXR3857

25. isochorismate synthase, EC 5.4.99.6
   chorismate <=> Isochorismate  (cytosol)
   Genes: 926029.3.894.peg or 926029.3.3654.peg
   MetaNetX MNXR3070

26. 2-succinyl-5-enolpyruvyl-6-hydroxy-3-cyclohexene-1-carboxylic-acid synthase, EC 2.2.1.9
   2-Oxoglutarate + proton + Isochorismate => 2-Succinyl-5-enolpyruvyl-6-hydroxy-3-cyclohexene-1-carboxylate + Carbon dioxide  (cytosol)
   Genes: 926029.3.893.peg
   MetaNetX MNXR57284

27. 2-succinyl-6-hydroxy-2,4-cyclohexadiene-1-carboxylate synthase, EC 4.2.99.20
   2-Succinyl-5-enolpyruvyl-6-hydroxy-3-cyclohexene-1-carboxylate => 2-Succinyl-6-hydroxy-2,4-cyclohexadiene-1-carboxylate + Pyruvate  (cytosol)
   Genes: 926029.3.892.peg
   MetaNetX MNXR57288

Subsystem: Ubiquinone and other terpenoid-quinone biosynthesis